Acidithiobacillus_caldus_AC_TK_SEED_model (wupeng1998/Acidithiobacillus-Ameehan): Inositol phosphate metabolism
Organism: Acidithiobacillus caldus
4 reactions and 6 genes.
The model file names no subsystems; reactions are grouped by the subsystem or pathway that their identifiers have in BiGG, VMH, KEGG or MetaCyc, so a group may be only a fragment of its pathway.

- H2O + Inositol 1-phosphate -> Phosphate + L-Inositol in the cytosol_0. 1D myo Inositol 1 phosphate phosphohydrolase (EC 3.1.3.25), encoded by fig|6666666.949552.peg.2304 or fig|6666666.949552.peg.1121.
- H2O + Phytate <-> Phosphate + H+ + Inositol 1,2,3,5,6-pentakisphosphate in the cytosol_0. myo inositol hexakisphosphate 4 phosphohydrolase (EC 3.1.3.26, 3.1.3.62), encoded by fig|6666666.949552.peg.2426 or fig|6666666.949552.peg.364 or fig|6666666.949552.peg.1921.
- H2O + Inositol 4-phosphate -> Phosphate + L-Inositol in the cytosol_0. 1D myo Inositol 4 phosphate phosphohydrolase (EC 3.1.3.25), encoded by fig|6666666.949552.peg.2304 or fig|6666666.949552.peg.1121.
- ATP + Ins(1,4,5)P3 <-> ADP + Inositol 1,3,4,5-tetrakisphosphate in the cytosol_0. ATP:1D-myo-inositol-1,4,5-trisphosphate 3-phosphotransferase (EC 2.7.1.127), encoded by fig|6666666.949552.peg.1232.

Genes: fig|6666666.949552.peg.2304, fig|6666666.949552.peg.1121, fig|6666666.949552.peg.2426, fig|6666666.949552.peg.364, fig|6666666.949552.peg.1921, fig|6666666.949552.peg.1232